# beta-Alanine metabolism - Herbaspirillum sp. DW155
KEGG pathway hew00410
Organism: Herbaspirillum sp. DW155 (Prokaryotes > Bacteria > Betaproteobacteria > Herbaspirillum)
Derived from the reference map by orthology, which does not show that the pathway is active here.
Class: Metabolism > Metabolism of other amino acids

## Reactions
- Propenoyl-CoA <=> 3-Hydroxypropionyl-CoA. 3-Hydroxypropionyl-CoA <=> Propenoyl-CoA + H2O (R03045, EC 4.2.1.17). Catalysed by enoyl-CoA hydratase: HBDW_39900.
- 3-Oxopropanoate => Acetyl-CoA. 3-Oxopropanoate + CoA + NAD+ <=> Acetyl-CoA + CO2 + NADH + H+ (R00705, EC 1.2.1.18, 1.2.1.27). Catalysed by malonate-semialdehyde dehydrogenase (acetylating) / methylmalonate-semialdehyde dehydrogenase: HBDW_31790, HBDW_47780, HBDW_49260.
- 3-Oxopropanoate => Acetyl-CoA. 3-Oxopropanoate + CoA + NADP+ <=> Acetyl-CoA + CO2 + NADPH + H+ (R00706, EC 1.2.1.18). Catalysed by malonate-semialdehyde dehydrogenase (acetylating) / methylmalonate-semialdehyde dehydrogenase: HBDW_31790, HBDW_47780, HBDW_49260.
- 3-Oxopropanoate <=> beta-Alanine. L-Alanine + 3-Oxopropanoate <=> Pyruvate + beta-Alanine (R00907, EC 2.6.1.18). Catalysed by beta-alanine--pyruvate transaminase: HBDW_47770.
- beta-Alanine <=> 3-Oxopropanoate. beta-Alanine + 2-Oxoglutarate <=> 3-Oxopropanoate + L-Glutamate (R00908, EC 2.6.1.19). Catalysed by 4-aminobutyrate aminotransferase: HBDW_08910.
- beta-Alanine => Pantothenate. ATP + (R)-Pantoate + beta-Alanine <=> AMP + Diphosphate + Pantothenate (R02473, EC 6.3.2.1). Catalysed by pantoate--beta-alanine ligase: panC (HBDW_31980).
- L-Aspartate => beta-Alanine. L-Aspartate <=> beta-Alanine + CO2 (R00489, EC 4.1.1.11). Catalysed by aspartate 1-decarboxylase: HBDW_06800.
- 3-Ureidopropionate <=> beta-Alanine. 3-Ureidopropionate + H2O <=> beta-Alanine + CO2 + Ammonia (R00905, EC 3.5.1.6). Catalysed by beta-ureidopropionase / N-carbamoyl-L-amino-acid hydrolase: HBDW_33560, HBDW_47850.
- 3-Aminopropanal => beta-Alanine. 3-Aminopropanal + NAD+ + H2O <=> beta-Alanine + NADH + H+ (R00904, EC 1.2.1.3). Catalysed by aldehyde dehydrogenase (NAD+): HBDW_09570, HBDW_21910, HBDW_36450, HBDW_45910.
- 4-Aminobutyraldehyde => 4-Aminobutanoate. 4-Aminobutyraldehyde + NAD+ + H2O <=> 4-Aminobutanoate + NADH + H+ (R02549, EC 1.2.1.3). Catalysed by aldehyde dehydrogenase (NAD+): HBDW_09570, HBDW_21910, HBDW_36450, HBDW_45910.
- 1,3-Diaminopropane => 3-Aminopropanal. 1,3-Diaminopropane + Oxygen + H2O <=> 3-Aminopropanal + Ammonia + Hydrogen peroxide (R03139, EC 1.4.3.21). Catalysed by primary-amine oxidase: tynA (HBDW_29510).
